Fatty acid synthesis in an organism or community that the file does not name
Subsystem of SRR9274702.asm1 (Gibbons-Lab/2021_microbiome_course_data), a genome-scale metabolic model of an organism or community that the file does not name. It holds 4 reactions and 1 gene.
The model file names no subsystems; reactions are grouped by the subsystem or pathway that their identifiers have in BiGG, VMH, KEGG or MetaCyc, so a group may be only a fragment of its pathway.

- Dodecanoyl-ACP (n-C12:0ACP) + 2 H+ + Malonyl-[acyl-carrier protein] + NADPH -> Acyl carrier protein + CO2 + H2O + NADP+ + Cis-tetradec-7-enoyl-[acyl-carrier protein] (n-C14:1) in the cytosol. Fatty acid biosynthesis (n-C14:1), no gene assigned.
- Acetyl-CoA + 23 H+ + 8 Malonyl CoA + 16 NADPH -> 8 CO2 + 9 CoA + 7 H2O + 16 NADP+ + Octadecanoate (n-C18:0) in the cytosol. B-ketoacyl synthetase (octadecanoate) (EC 2.3.1.41), encoded by k141_55_41.
- Acetyl-CoA + 22 H+ + 8 Malonyl CoA + 15 NADPH -> 8 CO2 + 9 CoA + 7 H2O + 15 NADP+ + Octadecenoate (n-C18:1) in the cytosol. B-ketoacyl synthetase (n-C18:1), encoded by k141_55_41.
- Acetyl-CoA + 19 H+ + 7 Malonyl CoA + 13 NADPH -> 7 CO2 + 8 CoA + 6 H2O + Hexadecenoate (n-C16:1) + 13 NADP+ in the cytosol. B-ketoacyl synthetase (n-C16:1), encoded by k141_55_41.